One subsystem of Latilactobacillus_curvatus_ELA214002__testmultiplegenomes.RAST.fbamodel (TheMEMOLab/SalmonMicrobialGenomeAtlas_SMGA), a genome-scale metabolic model of Latilactobacillus curvatus: 9 reactions and 11 genes.
The model file names no subsystems; reactions are grouped by the subsystem or pathway that their identifiers have in BiGG, VMH, KEGG or MetaCyc, so a group may be only a fragment of its pathway.

1. Carbon dioxide ammonia ligase ADP forming carbamate phosphorylating, EC 6.3.4.16, 6.3.4.16-
   H2O + 2 ATP + CO2 + NH3 → 2 ADP + Phosphate + 3 H+ + Carbamoylphosphate  (cytosol_0)
   Genes: Latilactobacillus_curvatus_ELA214002__testmultiplegenomes.RAST.CDS.1402

2. L-aspartate:L-glutamine amido-ligase (AMP-forming), EC 6.3.5.4
   H2O + ATP + L-Aspartate + L-Glutamine → PPi + AMP + L-Glutamate + 2 H+ + L-Asparagine  (cytosol_0)
   Genes: Latilactobacillus_curvatus_ELA214002__testmultiplegenomes.RAST.CDS.318

3. L glutamine D fructose 6 phosphate isomerase deaminating, EC 2.6.1.16
   L-Glutamine + D-fructose-6-phosphate ⇌ L-Glutamate + D-Glucosamine phosphate  (cytosol_0)
   Genes: Latilactobacillus_curvatus_ELA214002__testmultiplegenomes.RAST.CDS.754

4. L-Glutamate:ammonia ligase (ADP-forming), EC 6.3.1.2
   ATP + NH3 + L-Glutamate → ADP + Phosphate + L-Glutamine + H+  (cytosol_0)
   Genes: Latilactobacillus_curvatus_ELA214002__testmultiplegenomes.RAST.CDS.720

5. L-Glutamine amidohydrolase, EC 3.5.1.2, 3.5.1.38, 6.3.5.4
   H2O + L-Glutamine → NH3 + L-Glutamate  (cytosol_0)
   Genes: Latilactobacillus_curvatus_ELA214002__testmultiplegenomes.RAST.CDS.98 or Latilactobacillus_curvatus_ELA214002__testmultiplegenomes.RAST.CDS.97

6. L-Aspartate:2-oxoglutarate aminotransferase, EC 2.6.1.1
   2-Oxoglutarate + L-Aspartate ⇌ L-Glutamate + Oxaloacetate  (cytosol_0)
   Genes: Latilactobacillus_curvatus_ELA214002__testmultiplegenomes.RAST.CDS.750 or Latilactobacillus_curvatus_ELA214002__testmultiplegenomes.RAST.CDS.1741

7. L-Asparagine amidohydrolase, EC 3.5.1.1, 3.5.1.38
   H2O + L-Asparagine → NH3 + L-Aspartate  (cytosol_0)
   Genes: Latilactobacillus_curvatus_ELA214002__testmultiplegenomes.RAST.CDS.962

8. aspartate racemase, EC 5.1.1.13
   L-Aspartate ⇌ D-Aspartate  (cytosol_0)
   Genes: Latilactobacillus_curvatus_ELA214002__testmultiplegenomes.RAST.CDS.268

9. L aspartate 4 carboxy lyase L alanine forming, EC 4.1.1.12
   L-Aspartate + H+ → CO2 + L-Alanine  (cytosol_0)
   Genes: Latilactobacillus_curvatus_ELA214002__testmultiplegenomes.RAST.CDS.266

Subsystem: Alanine, aspartate and glutamate metabolism